Sulfur metabolism in Staphylococcus aureus (strain Mu50 / ATCC 700699)
Subsystem of Path2Models BMID000000141501, a genome-scale metabolic model of Staphylococcus aureus (strain Mu50 / ATCC 700699). It holds 6 reactions and 7 genes.
The model assigns no subsystems; reactions are grouped by the KEGG pathway of their KEGG reaction, so a group may be only a fragment of its pathway. Arrows are two-way because the pipeline did not curate directions.

1. O3-acetyl-L-serine:hydrogen-sulfide 2-amino-2-carboxyethyltransferase, EC 2.5.1.47, 2.5.1.49, 2.5.1.65, 4.2.99.8
   acetate + L-cysteine zwitterion ⇌ O-acetyl-L-serine zwitterion + hydrogen sulfide  (intracellular)
   Genes: SAV0116 or SAV0459 or SAV0513
   KEGG R00897

2. acetyl-CoA:L-serine O-acetyltransferase, EC 2.3.1.30
   CoA + O-acetyl-L-serine zwitterion ⇌ acetyl-CoA(4-) + L-serine  (intracellular)
   Genes: SAV0529
   KEGG R00586

3. O4-succinyl-L-homoserine:hydrogen sulfide S-(3-amino-3-carboxypropyl)transferase, EC 2.5.1.-, 2.5.1.48, 4.2.99.9
   O-succinyl-L-homoserinate(1-) + hydrogen sulfide ⇌ homocysteine zwitterion + succinate(2-)  (intracellular)
   Genes: SAV0359 or SAV0460
   KEGG R01288

4. hydrogen-sulfide:NADP+ oxidoreductase, EC 1.8.1.2, 1.8.2.2
   3 H2O + 3 NADP(+) + hydrogen sulfide ⇌ 3 H(+) + 3 NADPH + HSO(3)(-)  (intracellular)
   Genes: SAV2620
   KEGG R00858

5. Hydrogen-sulfide:ferredoxin oxidoreductase, EC 1.8.7.1
   8 H(+) + 3 reduced ferredoxin + HSO(3)(-) ⇌ 3 oxidized ferredoxin + 3 H2O + hydrogen sulfide  (intracellular)
   Genes: SAV2620
   KEGG R00859

6. hydrogen-sulfide:acceptor oxidoreductase, EC 1.8.99.1
   3 H2O + hydrogen sulfide + an oxidized electron acceptor ⇌ 6 H(+) + AH2 + HSO(3)(-)  (intracellular)
   Genes: SAV2620
   KEGG R00861

Genes: SAV0359, SAV0460, SAV0116, SAV0459, SAV0513, SAV0529, SAV2620